One subsystem of AGORA2 Enterococcus faecalis DAPTO 516, a genome-scale metabolic model of Enterococcus faecalis DAPTO 516, version 2.01: 19 reactions and 30 genes.

reaction | equation | compartment | EC | gene rule | PMID
Methyltransferase | 5 Methyltetrahydropteroyltri L glutamate + S-Adenosyl-L-homocysteine + proton <-> S-Adenosyl-L-methionine + Tetrahydropteroyltri L glutamate | cytosol | 2.1.1.- | WP_002389829.1 | -
S-adenosyl-L-methionine:S-adenosyl-L-methionine 3-amino-3-carboxypropyltransferase | 3 S-Adenosyl-L-methionine <-> 3 5-Methylthioadenosine + 4 proton + Nicotianamine | cytosol | - | WP_002355204.1 or HMPREF9493_RS09740 | -
Adenosylhomocysteinase | S-Adenosyl-L-homocysteine + Water <-> Adenosine + L-homocysteine | cytosol | 3.3.1.1 | HMPREF9493_RS12825 or WP_002368483.1 | -
Cystathionine Beta-Synthase | L-homocysteine + L-serine -> L-cystathionine + Water | cytosol | 4.2.1.22 | 749490.3.1195_5.peg or 749490.3.730_8.peg | -
Cystathionine G-Lyase | L-cystathionine + Water -> 2-Oxobutanoate + L-cysteine + Ammonium | cytosol | 4.4.1.1 | HMPREF9493_RS07265 | -
O-succinylhomoserine lyase (elimination), reversible | Water + O-Succinyl-L-homoserine <-> 2-Oxobutanoate + proton + Ammonium + Succinate | cytosol | 4.2.99.9 | WP_002390700.1 or WP_002358342.1 | -
O-succinylhomoserine lyase reversible | L-cysteine + O-Succinyl-L-homoserine <-> L-cystathionine + proton + Succinate | cytosol | 4.2.99.9 | WP_002390700.1 or WP_002358342.1 | -
cystathionine b-lyase | L-cystathionine + Water -> L-homocysteine + Ammonium + Pyruvate | cytosol | 4.4.1.8 | 749490.3.1750_18.peg | -
3-sulfolactate bisulfite-lyase | 3-Sulfolactate <-> proton + Pyruvate + Sulfite | cytosol | - | HMPREF9493_RS04645 or WP_002369612.1 | -
cysteine synthase (Thiosulfate) | O-Acetyl-L-serine + Reduced thioredoxin + thiosulfate(2-) <-> Acetate + L-cysteine + proton + Sulfite + Oxidized thioredoxin | cytosol | 2.5.1.47 | HMPREF9493_RS09740 or WP_002355204.1 | -
Cysteine Desulfhydrase | L-cysteine + Water -> Hydrogen sulfide + Ammonium + Pyruvate | cytosol | 4.4.1.1 | HMPREF9493_RS07265 or (HMPREF9493_RS04070 or HMPREF9493_RS12560) | -
cysteine synthase | O-Acetyl-L-serine + Hydrogen sulfide -> Acetate + L-cysteine + proton | cytosol | 2.5.1.47 | 749490.3.1195_5.peg or 749490.3.730_8.peg | -
L-methionine-S-oxide reductase, reversible | L-Methionine Sulfoxide + Reduced thioredoxin <-> Water + L-methionine + Oxidized thioredoxin | cytosol | 1.8.4.13, 1.8.4.14 | HMPREF9493_RS10200 | -
Methionine Adenosyltransferase | ATP + Water + L-methionine -> S-Adenosyl-L-methionine + hydrogenphosphate + Diphosphate | cytosol | 2.5.1.6 | HMPREF9493_RS17530 | -
S-adenosylhomocysteine nucleosidase reversible | S-Adenosyl-L-homocysteine + Water <-> Adenine + S-Ribosyl-L-homocysteine | cytosol | 3.2.2.9 | HMPREF9493_RS18325 and HMPREF9493_RS18325 | -
S-ribosylhomocysteine cleavage enzyme | S-Ribosyl-L-homocysteine -> 4,5-dihydroxy-2,3-pentanedione + L-homocysteine | cytosol | 4.4.1.21 | WP_002357960.1 or HMPREF9493_RS07725 | -
3-Mercaptolactate:NAD+ Oxidoreductase | 3-Mercaptolactate + Nicotinamide adenine dinucleotide <-> proton + 3-mercaptopyruvate + Nicotinamide adenine dinucleotide - reduced | cytosol | 1.1.1.27 | HMPREF9493_RS05140 or WP_002358635.1 or WP_002356251.1 or HMPREF9493_RS05360 | -
Serine acetyltransferase (EC 2.3.1.30) | Acetyl-CoA + L-serine -> O-Acetyl-L-serine + Coenzyme A | cytosol | 2.3.1.30 | 749490.3.144_2.peg or 749490.3.196_3.peg or 749490.3.2665_1.peg | -
L-Serine Ammonia-Lyase Ec:4.3.1.17 | L-serine -> Ammonium + Pyruvate | cytosol | 4.3.1.17 | HMPREF9493_RS18210 and (HMPREF9493_RS17045 or HMPREF9493_RS18215) | -

Subsystem: Methionine and cysteine metabolism